One subsystem of Path2Models BMID000000141816, a genome-scale metabolic model of Streptococcus suis (strain P1/7): 7 reactions and 12 genes.
The model assigns no subsystems; reactions are grouped by the KEGG pathway of their KEGG reaction, so a group may be only a fragment of its pathway. Arrows are two-way because the pipeline did not curate directions.

1. Acetyl-CoA:acetyl-CoA C-acetyltransferase, EC 2.3.1.16, 2.3.1.9
   CoA + acetoacetyl-CoA(4-) <=> 2 acetyl-CoA(4-)  (intracellular)
   Genes: SSU1452
   KEGG R00238

2. Acetyl-CoA:carbon-dioxide ligase (ADP-forming), EC 6.4.1.2
   H(+) + malonyl-CoA(5-) + ADP + phosphate <=> acetyl-CoA(4-) + ATP + bicarbonate  (intracellular)
   Genes: SSU1597 or SSU1598 or SSU1599 or SSU1601
   KEGG R00742

3. ATP:propanoate phosphotransferase, EC 2.7.2.1, 2.7.2.15
   ATP + propionate <=> propanoyl phosphate + ADP  (intracellular)
   Genes: SSU0134
   KEGG R01353

4. propanoyl-CoA:phosphate propanoyltransferase, EC 2.3.1.8, 2.3.1.n10
   CoA + propanoyl phosphate <=> propionyl-CoA(4-) + phosphate  (intracellular)
   Genes: SSU0913
   KEGG R00921

5. propanoyl-CoA:formate C-propanoyltransferase, EC 2.3.1.54
   formate + propionyl-CoA(4-) <=> CoA + 2-oxobutanoate  (intracellular)
   Genes: SSU0191 or SSU0667
   KEGG R06987

6. 2-Hydroxybutyrate:NAD+ oxidoreductase, EC 1.1.1.27
   H(+) + NADH(2-) + 2-oxobutanoate <=> 2-hydroxybutyrate + NAD(+)  (intracellular)
   Genes: SSU0927
   KEGG R01000

7. Propane-1,3-diol:NAD+ 1-oxidoreductase, EC 1.1.1.1, 1.1.1.202
   H(+) + NADH(2-) + propanal <=> propan-1-ol + NAD(+)  (intracellular)
   Genes: MetaCyc_GJDS_296_MONOMER or MetaCyc_GJDS_297_MONOMER
   KEGG R02377

Genes: SSU1452, SSU1597, SSU1598, SSU1599, SSU1601, SSU0913, SSU0191, SSU0667, SSU0134, SSU0927, MetaCyc_GJDS_296_MONOMER, MetaCyc_GJDS_297_MONOMER

Subsystem: Propanoate metabolism